NAD Biosynthesis in Pseudomonas aeruginosa PAO1
Subsystem of iMO1056 (opencobra/cobratoolbox), a genome-scale metabolic model of Pseudomonas aeruginosa PAO1. It holds 8 reactions and 8 genes.

- L-Aspartate + O2 → Hydrogen peroxide + Iminoaspartate + H+ in the cytosol. L-aspartate oxidase (EC 1.4.3.16), encoded by nadB [PA0761].
- Iminoaspartate + Dihydroxyacetone phosphate → Quinolinate + Phosphate + 2 H2O in the cytosol. quinolinate synthase (EC 2.5.1.72), encoded by nadA [PA1004].
- 2 H+ + Quinolinate + 5-Phospho-alpha-D-ribose 1-diphosphate → CO2 + Nicotinate D-ribonucleotide + Diphosphate in the cytosol. nicotinate-nucleotide diphosphorylase (carboxylating) (EC 2.4.2.19), encoded by nadC [PA4524].
- ATP + Nicotinate D-ribonucleotide + H+ → Diphosphate + Deamino-NAD+ in the cytosol. nicotinate-nucleotide adenylyltransferase, encoded by nadD [PA4006].
- Deamino-NAD+ + ATP + Ammonium → H+ + NAD+ + Diphosphate + AMP in the cytosol. NAD synthase (nh4) (EC 6.3.1.5, 6.3.5.1), encoded by nadE [PA4920].
- ATP + NAD+ → NADP+ + ADP + H+ in the cytosol. NAD kinase (EC 2.7.1.23), encoded by PA3088.
- Nicotinate + 5-Phospho-alpha-D-ribose 1-diphosphate + H+ → Diphosphate + Nicotinate D-ribonucleotide in the cytosol. NAPRTase (EC 2.4.2.11), encoded by pncB1 [PA4919] or pncB2 [PA4376].
- ATP + NMN + H+ → Diphosphate + NAD+ in the cytosol. nicotinamide-nucleotide adenylyltransferase (EC 2.7.7.1, 2.7.7.18), encoded by nadD [PA4006].